Transport, Inner Membrane in Runella slithyformis DSM 19594
Subsystem of KBase model GCF_000218895.1, a genome-scale metabolic model of Runella slithyformis DSM 19594. It holds 6 reactions and 8 genes.
The model file names no subsystems; reactions are grouped by the subsystem or pathway that their identifiers have in BiGG, VMH, KEGG or MetaCyc, so a group may be only a fragment of its pathway.

- H+ [extracellular space] + GLCN [extracellular space] ⇌ H+ [cytosol] + GLCN [cytosol]. D-gluconate transport via proton symport, reversible, encoded by RUNSL_RS19240 and RUNSL_RS16240.
- H+ [extracellular space] + Glucuronate [extracellular space] ⇌ H+ [cytosol] + Glucuronate [cytosol]. D-glucuronate transport via proton symport, reversible (EC 2.A.1.14.-), encoded by RUNSL_RS09245 and RUNSL_RS24575 and RUNSL_RS11275.
- H+ [extracellular space] + D-Galacturonate [extracellular space] ⇌ H+ [cytosol] + D-Galacturonate [cytosol]. D-galacturonate transport via proton symport, reversible (EC 2.A.1.14.-), encoded by RUNSL_RS09245 and RUNSL_RS24575 and RUNSL_RS11275.
- Mn2+ [extracellular space] + H+ [extracellular space] → Mn2+ [cytosol] + H+ [cytosol]. manganese transport in via proton symport (EC 2.A.55.-.-), encoded by RUNSL_RS07175.
- H+ [extracellular space] + L-Rhamnose [extracellular space] ⇌ H+ [cytosol] + L-Rhamnose [cytosol]. L-rhamnose transport via proton symport, encoded by RUNSL_RS12315 and RUNSL_RS23280.
- D-Glucose [extracellular space] + Phosphoenolpyruvate [cytosol] → Pyruvate [cytosol] + D-glucose-6-phosphate [cytosol]. D-glucose transport via PEP:Pyr PTS, no gene assigned.